Galactose metabolism in Gracilinema caldarium DSM 7334
Subsystem of KBase model GCF_000219725.1, a genome-scale metabolic model of Gracilinema caldarium DSM 7334. It holds 8 reactions and 11 genes.
The model file names no subsystems; reactions are grouped by the subsystem or pathway that their identifiers have in BiGG, VMH, KEGG or MetaCyc, so a group may be only a fragment of its pathway.

1. ATP:D-tagatose-6-phosphate 1-phosphotransferase, EC 2.7.1.11, 2.7.1.144, 2.7.1.56
   ATP + D-Tagatose 6-phosphate ⇌ ADP + H+ + D-Tagatose 1,6-biphosphate  (cytosol)
   Genes: (SPICA_RS05170 and SPICA_RS11405) or SPICA_RS10490

2. UDPglucose 4-epimerase, EC 5.1.3.2
   UDP-glucose ⇌ UDP-galactose  (cytosol)
   Genes: SPICA_RS02585 and SPICA_RS03785

3. UTP:alpha-D-galactose-1-phosphate uridylyltransferase, EC 2.7.7.10
   UTP + D-Galactose 1-phosphate ⇌ PPi + UDP-galactose  (cytosol)
   Genes: SPICA_RS02330

4. a-galactosidase (stachyose), EC 3.2.1.22
   H2O + Stachyose → Galactose + Melitose  (cytosol)
   Genes: SPICA_RS01515 and SPICA_RS11265 and SPICA_RS12620

5. melibiose galactohydrolase, EC 3.2.1.22
   H2O + Melibiose ⇌ D-Glucose + Galactose  (cytosol)
   Genes: SPICA_RS01515 and SPICA_RS11265 and SPICA_RS12620

6. ATP:D-galactose 1-phosphotransferase, EC 2.7.1.6
   ATP + Galactose ⇌ ADP + H+ + D-Galactose 1-phosphate  (cytosol)
   Genes: SPICA_RS02325 and SPICA_RS06680

7. Raffinose galactohydrolase, EC 3.2.1.22
   H2O + Melitose → Sucrose + Galactose  (cytosol)
   Genes: SPICA_RS01515 and SPICA_RS11265 and SPICA_RS12620

8. rxn03838, EC 3.2.1.22
   H2O + Manninotriose → Galactose + Melibiose  (cytosol)
   Genes: SPICA_RS01515 and SPICA_RS11265 and SPICA_RS12620

Genes: SPICA_RS05170, SPICA_RS11405, SPICA_RS10490, SPICA_RS02585, SPICA_RS03785, SPICA_RS01515, SPICA_RS11265, SPICA_RS12620, SPICA_RS02330, SPICA_RS02325, SPICA_RS06680